# Biosynthesis of amino acids - Chloracidobacterium sp. MS 40/45
KEGG pathway chlo01230
Organism: Chloracidobacterium sp. MS 40/45 (Prokaryotes > Bacteria > Acidobacteriota > Chloracidobacterium)
The steps and any description are KEGG's general ones. This genome's genes are matched to them by orthology.
Class: Pathway map

This map presents a modular architecture of the biosynthesis pathways of twenty amino acids, which may be viewed as consisting of the core part and its extensions. The core part is the KEGG module for conversion of three-carbon compounds from glyceraldehyde-3P to pyruvate, together with the pathways around serine and glycine. This KEGG module is the most conserved one in the KEGG MODULE database and is found in almost all the completely sequenced genomes. The extensions are the pathways containing the reaction modules RM001, RM033, RM032, and RM002 for biosynthesis of branched-chain amino acids (left) and basic amino acids (bottom), and the pathways for biosynthesis of histidine and aromatic amino acids (top right). It is interesting to note that the so-called essential amino acids that cannot be synthesized in human and other organisms generally appear in these extensions. Furthermore, the bottom extension of basic amino acids appears to be most divergent containing multiple pathways for lysine biosynthesis and multiple gene sets for arginine biosynthesis.

Shikimate pathway, phosphoenolpyruvate + erythrose-4P => chorismate (module M00022, complete in this genome):
(1) Phosphoenolpyruvate + D-Erythrose 4-phosphate => 2-Dehydro-3-deoxy-D-arabino-heptonate 7-phosphate. Phosphoenolpyruvate + D-Erythrose 4-phosphate + H2O <=> 2-Dehydro-3-deoxy-D-arabino-heptonate 7-phosphate + Orthophosphate (R01826, EC 2.5.1.54). Catalysed by 3-deoxy-7-phosphoheptulonate synthase: J8C02_13505.
(2) 2-Dehydro-3-deoxy-D-arabino-heptonate 7-phosphate => 3-Dehydroquinate. 2-Dehydro-3-deoxy-D-arabino-heptonate 7-phosphate <=> 3-Dehydroquinate + Orthophosphate (R03083, EC 4.2.3.4). Catalysed by 3-dehydroquinate synthase: aroB (J8C02_00280).
(3) 3-Dehydroquinate => 3-Dehydroshikimate. 3-Dehydroquinate <=> 3-Dehydroshikimate + H2O (R03084, EC 4.2.1.10). Catalysed by 3-dehydroquinate dehydratase / shikimate dehydrogenase: aroE (J8C02_10200).
(4) 3-Dehydroshikimate => Shikimate. Shikimate + NADP+ <=> 3-Dehydroshikimate + NADPH + H+ (R02413, EC 1.1.1.25). Catalysed by 3-dehydroquinate dehydratase / shikimate dehydrogenase: aroE.
(5) Shikimate => Shikimate 3-phosphate. ATP + Shikimate <=> ADP + Shikimate 3-phosphate (R02412, EC 2.7.1.71). Catalysed by shikimate kinase: J8C02_01745.
(6) Shikimate 3-phosphate => 5-O-(1-Carboxyvinyl)-3-phosphoshikimate. Phosphoenolpyruvate + Shikimate 3-phosphate <=> Orthophosphate + 5-O-(1-Carboxyvinyl)-3-phosphoshikimate (R03460, EC 2.5.1.19). Catalysed by 3-phosphoshikimate 1-carboxyvinyltransferase: aroA (J8C02_04760).
(7) 5-O-(1-Carboxyvinyl)-3-phosphoshikimate => Chorismate. 5-O-(1-Carboxyvinyl)-3-phosphoshikimate <=> Chorismate + Orthophosphate (R01714, EC 4.2.3.5). Catalysed by chorismate synthase: aroC (J8C02_01435).

Tryptophan biosynthesis, chorismate => tryptophan (module M00023, complete in this genome):
(1) Chorismate => Anthranilate. Chorismate + Ammonia <=> Anthranilate + Pyruvate + H2O (R00985, EC 4.1.3.27). Catalysed by anthranilate synthase component I: J8C02_04940, J8C02_13500; anthranilate synthase component II: J8C02_01285, J8C02_13495. Alternatively: Chorismate + L-Glutamine <=> Anthranilate + Pyruvate + L-Glutamate (R00986, EC 4.1.3.27). Catalysed by anthranilate synthase component I: J8C02_04940, J8C02_13500; anthranilate synthase component II: J8C02_01285, J8C02_13495.
(2) Anthranilate => N-(5-Phospho-D-ribosyl)anthranilate. N-(5-Phospho-D-ribosyl)anthranilate + Diphosphate <=> Anthranilate + 5-Phospho-alpha-D-ribose 1-diphosphate (R01073, EC 2.4.2.18). Catalysed by anthranilate phosphoribosyltransferase: trpD (J8C02_14410).
(3) N-(5-Phospho-D-ribosyl)anthranilate <=> 1-(2-Carboxyphenylamino)-1-deoxy-D-ribulose 5-phosphate (R03509, EC 5.3.1.24). Catalysed by phosphoribosylanthranilate isomerase: J8C02_10455, J8C02_11655; indole-3-glycerol phosphate synthase / phosphoribosylanthranilate isomerase: J8C02_04385.
(4) 1-(2-Carboxyphenylamino)-1-deoxy-D-ribulose 5-phosphate => Indoleglycerol phosphate. 1-(2-Carboxyphenylamino)-1-deoxy-D-ribulose 5-phosphate <=> Indoleglycerol phosphate + CO2 + H2O (R03508, EC 4.1.1.48). Catalysed by indole-3-glycerol phosphate synthase / phosphoribosylanthranilate isomerase: J8C02_04385.
(5) Indoleglycerol phosphate => L-Tryptophan. L-Serine + Indoleglycerol phosphate <=> L-Tryptophan + D-Glyceraldehyde 3-phosphate + H2O (R02722, EC 4.2.1.20). Catalysed by tryptophan synthase alpha chain: trpA (J8C02_11995); tryptophan synthase beta chain: trpB (J8C02_14325).

Glycolysis, core module involving three-carbon compounds (module M00002, complete in this genome):
(1) Glycerone phosphate <=> D-Glyceraldehyde 3-phosphate. D-Glyceraldehyde 3-phosphate <=> Glycerone phosphate (R01015, EC 5.3.1.1). Catalysed by triosephosphate isomerase (TIM): J8C02_10765.
(2) D-Glyceraldehyde 3-phosphate <=> 3-Phospho-D-glyceroyl phosphate. D-Glyceraldehyde 3-phosphate + Orthophosphate + NAD+ <=> 3-Phospho-D-glyceroyl phosphate + NADH + H+ (R01061, EC 1.2.1.12). Catalysed by glyceraldehyde 3-phosphate dehydrogenase (phosphorylating): gap (J8C02_11190).
(3) 3-Phospho-D-glyceroyl phosphate <=> 3-Phospho-D-glycerate. ATP + 3-Phospho-D-glycerate <=> ADP + 3-Phospho-D-glyceroyl phosphate (R01512, EC 2.7.2.3). Catalysed by phosphoglycerate kinase: J8C02_03595.
(4) 3-Phospho-D-glycerate <=> 2-Phospho-D-glycerate. 2-Phospho-D-glycerate <=> 3-Phospho-D-glycerate (R01518, EC 5.4.2.11). Catalysed by 2,3-bisphosphoglycerate-dependent phosphoglycerate mutase: J8C02_09920.
(5) 2-Phospho-D-glycerate <=> Phosphoenolpyruvate. 2-Phospho-D-glycerate <=> Phosphoenolpyruvate + H2O (R00658, EC 4.2.1.11). Catalysed by enolase 1/2/3: eno (J8C02_01920).
(6) Phosphoenolpyruvate => Pyruvate. ATP + Pyruvate <=> ADP + Phosphoenolpyruvate (R00200, EC 2.7.1.40). Catalysed by pyruvate kinase: pyk (J8C02_06700).

Threonine biosynthesis, aspartate => homoserine => threonine (module M00018, complete in this genome):
(1) L-Aspartate => 4-Phospho-L-aspartate. ATP + L-Aspartate <=> ADP + 4-Phospho-L-aspartate (R00480, EC 2.7.2.4). Catalysed by aspartate kinase: J8C02_09050, J8C02_13010.
(2) 4-Phospho-L-aspartate => L-Aspartate 4-semialdehyde. L-Aspartate 4-semialdehyde + Orthophosphate + NADP+ <=> 4-Phospho-L-aspartate + NADPH + H+ (R02291, EC 1.2.1.11). Catalysed by aspartate-semialdehyde dehydrogenase: asd (J8C02_08165).
(3) L-Aspartate 4-semialdehyde => L-Homoserine. L-Homoserine + NAD+ <=> L-Aspartate 4-semialdehyde + NADH + H+ (R01773, EC 1.1.1.3). Catalysed by homoserine dehydrogenase: J8C02_09520. Alternatively: L-Homoserine + NADP+ <=> L-Aspartate 4-semialdehyde + NADPH + H+ (R01775, EC 1.1.1.3). Catalysed by homoserine dehydrogenase: J8C02_09520.
(4) L-Homoserine => O-Phospho-L-homoserine. ATP + L-Homoserine <=> ADP + O-Phospho-L-homoserine (R01771, EC 2.7.1.39). Catalysed by homoserine kinase: thrB (J8C02_10795).
(5) O-Phospho-L-homoserine => L-Threonine. O-Phospho-L-homoserine + H2O <=> L-Threonine + Orthophosphate (R01466, EC 4.2.3.1). Catalysed by threonine synthase: J8C02_02275.

Pentose phosphate pathway, non-oxidative phase, fructose-6P => ribose-5P (module M00007, complete in this genome):
(1) D-Fructose 6-phosphate + D-Glyceraldehyde 3-phosphate <=> D-Erythrose 4-phosphate + D-Xylulose 5-phosphate (R01067, EC 2.2.1.1). Catalysed by transketolase: tkt (J8C02_06285), tkt (J8C02_06290).
(2) D-Erythrose 4-phosphate + D-Fructose 6-phosphate <=> Sedoheptulose 7-phosphate + D-Glyceraldehyde 3-phosphate. Sedoheptulose 7-phosphate + D-Glyceraldehyde 3-phosphate <=> D-Erythrose 4-phosphate + D-Fructose 6-phosphate (R08575, EC 2.2.1.2). Catalysed by transaldolase / glucose-6-phosphate isomerase: J8C02_06295.
(3) Sedoheptulose 7-phosphate + D-Glyceraldehyde 3-phosphate <=> D-Ribose 5-phosphate + D-Xylulose 5-phosphate (R01641, EC 2.2.1.1). Catalysed by transketolase: tkt.
(4) D-Xylulose 5-phosphate <=> D-Ribulose 5-phosphate. D-Ribulose 5-phosphate <=> D-Xylulose 5-phosphate (R01529, EC 5.1.3.1). Catalysed by ribulose-phosphate 3-epimerase: J8C02_06860.
(5) D-Ribulose 5-phosphate <=> D-Ribose 5-phosphate. D-Ribose 5-phosphate <=> D-Ribulose 5-phosphate (R01056, EC 5.3.1.6). Catalysed by ribose 5-phosphate isomerase B: rpiB (J8C02_05790).

Citrate cycle, first carbon oxidation, oxaloacetate => 2-oxoglutarate (module M00010, complete in this genome):
(1) Oxaloacetate + Acetyl-CoA => Citrate. Citrate + CoA <=> Acetyl-CoA + H2O + Oxaloacetate (R00351, EC 2.3.3.1). Catalysed by citrate synthase: J8C02_00555.
(2) Citrate => Isocitrate. Citrate <=> cis-Aconitate + H2O (R01325, EC 4.2.1.3). Catalysed by aconitate hydratase: acnA (J8C02_11670). Then: Isocitrate <=> cis-Aconitate + H2O (R01900, EC 4.2.1.3). Catalysed by aconitate hydratase: acnA. Alternatively: Citrate <=> Isocitrate (R01324, EC 4.2.1.3). Catalysed by aconitate hydratase: acnA.
(3) Isocitrate => 2-Oxoglutarate. Isocitrate + NADP+ <=> Oxalosuccinate + NADPH + H+ (R01899, EC 1.1.1.42). Catalysed by isocitrate dehydrogenase: J8C02_09355. Then: Oxalosuccinate <=> 2-Oxoglutarate + CO2 (R00268, EC 1.1.1.42). Catalysed by isocitrate dehydrogenase: J8C02_09355. Alternatively: Isocitrate + NADP+ <=> 2-Oxoglutarate + CO2 + NADPH + H+ (R00267, EC 1.1.1.42). Catalysed by isocitrate dehydrogenase: J8C02_09355. Alternatively: Isocitrate + NAD+ <=> 2-Oxoglutarate + CO2 + NADH + H+ (R00709, EC 1.1.1.41). Catalysed by isocitrate dehydrogenase (NAD+): J8C02_14575.

Proline biosynthesis, glutamate => proline (module M00015, complete in this genome):
(1) L-Glutamate => L-Glutamyl 5-phosphate. ATP + L-Glutamate <=> ADP + L-Glutamyl 5-phosphate (R00239, EC 2.7.2.11). Catalysed by glutamate 5-kinase: proB (J8C02_13210).
(2) L-Glutamyl 5-phosphate => L-Glutamate 5-semialdehyde. L-Glutamate 5-semialdehyde + Orthophosphate + NADP+ <=> L-Glutamyl 5-phosphate + NADPH + H+ (R03313, EC 1.2.1.41). Catalysed by glutamate-5-semialdehyde dehydrogenase: J8C02_11405.
(3) L-Glutamate 5-semialdehyde => (S)-1-Pyrroline-5-carboxylate. L-Glutamate 5-semialdehyde <=> (S)-1-Pyrroline-5-carboxylate + H2O (R03314). Non-enzymatic.
(4) (S)-1-Pyrroline-5-carboxylate => L-Proline. L-Proline + NADP+ <=> (S)-1-Pyrroline-5-carboxylate + NADPH + H+ (R01251, EC 1.5.1.2). Catalysed by pyrroline-5-carboxylate reductase: proC (J8C02_14910).

Cysteine biosynthesis, serine => cysteine (module M00021, complete in this genome):
(1) L-Serine => O-Acetyl-L-serine. L-Serine + Acetyl-CoA <=> O-Acetyl-L-serine + CoA (R00586, EC 2.3.1.30). Catalysed by serine O-acetyltransferase: J8C02_10075.
(2) O-Acetyl-L-serine + Hydrogen sulfide => L-Cysteine. O-Acetyl-L-serine + Hydrogen sulfide <=> L-Cysteine + Acetate (R00897, EC 2.5.1.47). Catalysed by cysteine synthase: J8C02_03800.

Methionine biosynthesis, aspartate => homoserine => methionine (module M00017, partly present):
(1) L-Aspartate => 4-Phospho-L-aspartate. Reaction R00480 (J8C02_09050, J8C02_13010), as in step 1 of module M00018.
(2) 4-Phospho-L-aspartate => L-Aspartate 4-semialdehyde. Reaction R02291 (asd), as in step 2 of module M00018.
(3) L-Aspartate 4-semialdehyde => L-Homoserine. Reaction R01773 (J8C02_09520), as in step 3 of module M00018. Alternatively: Reaction R01775 (J8C02_09520), as in step 3 of module M00018.
(4) L-Homoserine => O-Succinyl-L-homoserine. Succinyl-CoA + L-Homoserine <=> CoA + O-Succinyl-L-homoserine (R01777, EC 2.3.1.46). Catalysed by homoserine O-acetyltransferase/O-succinyltransferase: J8C02_13005.
(5) O-Succinyl-L-homoserine => L-Cystathionine. O-Succinyl-L-homoserine + L-Cysteine <=> L-Cystathionine + Succinate (R03260, EC 2.5.1.48). Catalysed by cystathionine gamma-synthase: J8C02_00060.
(6) From the product of step 3: L-Homoserine => O-Phospho-L-homoserine. Reaction R01771 (thrB), as in step 4 of module M00018.
(7) O-Phospho-L-homoserine => L-Cystathionine. Reaction R13363. No gene is listed for this step.
(8) L-Cystathionine => L-Homocysteine. Reaction R01286. No gene is listed for this step.
(9) L-Homocysteine => L-Methionine. 5-Methyltetrahydrofolate + L-Homocysteine <=> Tetrahydrofolate + L-Methionine (R00946, EC 2.1.1.13). Catalysed by 5-methyltetrahydrofolate--homocysteine methyltransferase: metH (J8C02_13290); methionine synthase / methylenetetrahydrofolate reductase (NADH): J8C02_01075.

Histidine biosynthesis, PRPP => histidine (module M00026, partly present):
(1) 5-Phospho-alpha-D-ribose 1-diphosphate => 1-(5-Phospho-D-ribosyl)-ATP. 1-(5-Phospho-D-ribosyl)-ATP + Diphosphate <=> ATP + 5-Phospho-alpha-D-ribose 1-diphosphate (R01071, EC 2.4.2.17). Catalysed by ATP phosphoribosyltransferase: J8C02_07520; ATP phosphoribosyltransferase regulatory subunit: J8C02_08615.
(2) 1-(5-Phospho-D-ribosyl)-ATP => Phosphoribosyl-AMP. 1-(5-Phospho-D-ribosyl)-ATP + H2O <=> Phosphoribosyl-AMP + Diphosphate (R04035, EC 3.6.1.31). Catalysed by phosphoribosyl-AMP cyclohydrolase / phosphoribosyl-ATP pyrophosphohydrolase: J8C02_04945.
(3) Phosphoribosyl-AMP => 5-(5-Phospho-D-ribosylaminoformimino)-1-(5-phosphoribosyl)-imidazole-4-carboxamide. Phosphoribosyl-AMP + H2O <=> 5-(5-Phospho-D-ribosylaminoformimino)-1-(5-phosphoribosyl)-imidazole-4-carboxamide (R04037, EC 3.5.4.19). Catalysed by phosphoribosyl-AMP cyclohydrolase / phosphoribosyl-ATP pyrophosphohydrolase: J8C02_04945.
(4) 5-(5-Phospho-D-ribosylaminoformimino)-1-(5-phosphoribosyl)-imidazole-4-carboxamide <=> N-(5'-Phospho-D-1'-ribulosylformimino)-5-amino-1-(5''-phospho-D-ribosyl)-4-imidazolecarboxamide (R04640, EC 5.3.1.16). Catalysed by phosphoribosylformimino-5-aminoimidazole carboxamide ribotide isomerase: hisA (J8C02_09560).
(5) N-(5'-Phospho-D-1'-ribulosylformimino)-5-amino-1-(5''-phospho-D-ribosyl)-4-imidazolecarboxamide => D-erythro-1-(Imidazol-4-yl)glycerol 3-phosphate. N-(5'-Phospho-D-1'-ribulosylformimino)-5-amino-1-(5''-phospho-D-ribosyl)-4-imidazolecarboxamide + L-Glutamine <=> D-erythro-1-(Imidazol-4-yl)glycerol 3-phosphate + 1-(5'-Phosphoribosyl)-5-amino-4-imidazolecarboxamide + L-Glutamate (R04558, EC 4.3.2.10). Catalysed by imidazole glycerol-phosphate synthase subunit HisF: hisF (J8C02_10125); imidazole glycerol-phosphate synthase subunit HisH: hisH (J8C02_01340).
(6) D-erythro-1-(Imidazol-4-yl)glycerol 3-phosphate => 3-(Imidazol-4-yl)-2-oxopropyl phosphate. D-erythro-1-(Imidazol-4-yl)glycerol 3-phosphate <=> 3-(Imidazol-4-yl)-2-oxopropyl phosphate + H2O (R03457, EC 4.2.1.19). Catalysed by imidazoleglycerol-phosphate dehydratase: hisB (J8C02_05660).
(7) 3-(Imidazol-4-yl)-2-oxopropyl phosphate => L-Histidinol phosphate. L-Histidinol phosphate + 2-Oxoglutarate <=> 3-(Imidazol-4-yl)-2-oxopropyl phosphate + L-Glutamate (R03243, EC 2.6.1.9). Catalysed by histidinol-phosphate aminotransferase: hisC (J8C02_03080).
(8) L-Histidinol phosphate => L-Histidinol. Reaction R03013. No gene is listed for this step.
(9) L-Histidinol => L-Histidinal. L-Histidinol + NAD+ <=> L-Histidinal + NADH + H+ (R03012, EC 1.1.1.23). Catalysed by histidinol dehydrogenase: hisD (J8C02_09900).
(10) L-Histidinal => L-Histidine. L-Histidinal + H2O + NAD+ <=> L-Histidine + NADH + H+ (R01163, EC 1.1.1.23). Catalysed by histidinol dehydrogenase: hisD.

Lysine biosynthesis, DAP aminotransferase pathway, aspartate => lysine (module M00527, partly present):
(1) L-Aspartate => 4-Phospho-L-aspartate. Reaction R00480 (J8C02_09050, J8C02_13010), as in step 1 of module M00018.
(2) 4-Phospho-L-aspartate => L-Aspartate 4-semialdehyde. Reaction R02291 (asd), as in step 2 of module M00018.
(3) L-Aspartate 4-semialdehyde => (2S,4S)-4-Hydroxy-2,3,4,5-tetrahydrodipicolinate. Reaction R10147. No gene is listed for this step.
(4) (2S,4S)-4-Hydroxy-2,3,4,5-tetrahydrodipicolinate => 2,3,4,5-Tetrahydrodipicolinate. Reaction R04198 or R04199. No gene is listed for this step.
(5) 2,3,4,5-Tetrahydrodipicolinate => LL-2,6-Diaminoheptanedioate. Reaction R07613. No gene is listed for this step.
(6) LL-2,6-Diaminoheptanedioate <=> meso-2,6-Diaminoheptanedioate (R02735, EC 5.1.1.7). Catalysed by diaminopimelate epimerase: J8C02_01685.
(7) meso-2,6-Diaminoheptanedioate => L-Lysine. meso-2,6-Diaminoheptanedioate <=> L-Lysine + CO2 (R00451, EC 4.1.1.20). Catalysed by diaminopimelate decarboxylase: lysA (J8C02_05530).

Phenylalanine biosynthesis, chorismate => phenylpyruvate => phenylalanine (module M00024, partly present):
(1) Chorismate <=> Prephenate (R01715, EC 5.4.99.5). Catalysed by chorismate mutase: J8C02_01980.
(2) Prephenate => Phenylpyruvate. Prephenate <=> Phenylpyruvate + H2O + CO2 (R01373, EC 4.2.1.51). Catalysed by prephenate dehydratase: J8C02_10550.
(3) Phenylpyruvate => L-Phenylalanine. L-Phenylalanine + 2-Oxoglutarate <=> Phenylpyruvate + L-Glutamate (R00694, EC 2.6.1.1, 2.6.1.9). Catalysed by aspartate aminotransferase: J8C02_10505, J8C02_10630; histidinol-phosphate aminotransferase: hisC.

Urea cycle (module M00029, partly present):
(1) Ammonia => Carbamoyl phosphate. Reaction R00149. No gene is listed for this step.
(2) Carbamoyl phosphate + L-Ornithine => L-Citrulline. Reaction R01398. No gene is listed for this step.
(3) L-Citrulline + L-Aspartate => N-(L-Arginino)succinate. ATP + L-Citrulline + L-Aspartate <=> AMP + Diphosphate + N-(L-Arginino)succinate (R01954, EC 6.3.4.5). Catalysed by argininosuccinate synthase: J8C02_13740.
(4) N-(L-Arginino)succinate => L-Arginine + Fumarate. N-(L-Arginino)succinate <=> Fumarate + L-Arginine (R01086, EC 4.3.2.1). Catalysed by argininosuccinate lyase: argH (J8C02_13750).
(5) L-Arginine => L-Ornithine + Urea. L-Arginine + H2O <=> L-Ornithine + Urea (R00551, EC 3.5.3.1). Catalysed by arginase: rocF (J8C02_03265).

Serine biosynthesis, glycerate-3P => serine (module M00020, partly present):
(1) 3-Phospho-D-glycerate <=> 3-Phosphonooxypyruvate. 3-Phospho-D-glycerate + NAD+ <=> 3-Phosphonooxypyruvate + NADH + H+ (R01513, EC 1.1.1.95). Catalysed by D-3-phosphoglycerate dehydrogenase / 2-oxoglutarate reductase: J8C02_04340.
(2) 3-Phosphonooxypyruvate <=> O-Phospho-L-serine. O-Phospho-L-serine + 2-Oxoglutarate <=> 3-Phosphonooxypyruvate + L-Glutamate (R04173, EC 2.6.1.52). Catalysed by phosphoserine aminotransferase: serC (J8C02_04260).
(3) O-Phospho-L-serine => L-Serine. Reaction R00582. No gene is listed for this step.

Further reactions:
3-Methyl-2-oxobutanoic acid <=> L-Valine. L-Valine + 2-Oxoglutarate <=> 3-Methyl-2-oxobutanoic acid + L-Glutamate (R01214, EC 2.6.1.42). Catalysed by branched-chain amino acid aminotransferase: J8C02_03260, J8C02_09790.
(S)-3-Methyl-2-oxopentanoic acid <=> L-Isoleucine. L-Isoleucine + 2-Oxoglutarate <=> (S)-3-Methyl-2-oxopentanoic acid + L-Glutamate (R02199, EC 2.6.1.42). Catalysed by branched-chain amino acid aminotransferase: J8C02_03260, J8C02_09790.
N-Acetyl-L-glutamate => N-Acetyl-L-glutamate 5-phosphate. ATP + N-Acetyl-L-glutamate <=> ADP + N-Acetyl-L-glutamate 5-phosphate (R02649, EC 2.7.2.8). Catalysed by acetylglutamate kinase: argB (J8C02_13770).
N-Acetylornithine + Carbamoyl phosphate => N-Acetyl-L-citrulline. Carbamoyl phosphate + N-Acetylornithine <=> Orthophosphate + N-Acetyl-L-citrulline (R07245, EC 2.1.3.9). Catalysed by N-acetylornithine carbamoyltransferase: J8C02_13765.
L-Threonine => 2-Oxobutanoate. L-Threonine <=> 2-Oxobutanoate + Ammonia (R00996, EC 4.3.1.19). Catalysed by threonine dehydratase: J8C02_11635.
L-Methionine => S-Adenosyl-L-methionine. Orthophosphate + Diphosphate + S-Adenosyl-L-methionine <=> ATP + L-Methionine + H2O (R00177, EC 2.5.1.6). Catalysed by S-adenosylmethionine synthetase: metK (J8C02_02750).
L-Cystathionine => L-Cysteine. L-Cystathionine + H2O <=> L-Cysteine + Ammonia + 2-Oxobutanoate (R01001, EC 4.4.1.1). Catalysed by cystathionine gamma-lyase: J8C02_02180.
LysW-gamma-L-alpha-aminoadipyl 6-phosphate => LysW-gamma-L-alpha-aminoadipate 6-semialdehyde. LysW-gamma-L-alpha-aminoadipyl 6-phosphate + NADPH + H+ <=> LysW-gamma-L-alpha-aminoadipate 6-semialdehyde + NADP+ + Orthophosphate (R09777, EC 1.2.1.103). Catalysed by [amino group carrier protein]-6-phospho-L-2-aminoadipate/5-phospho-L-glutamate reductase: argC (J8C02_13760).
LysW-gamma-L-alpha-aminoadipate 6-semialdehyde => LysW-gamma-L-lysine. LysW-gamma-L-alpha-aminoadipate 6-semialdehyde + L-Glutamate <=> LysW-gamma-L-lysine + 2-Oxoglutarate (R09778, EC 2.6.1.118). Catalysed by [amino-group carrier protein]-gamma-(L-lysyl/L-ornithyl)-L-glutamate aminotransferase: J8C02_02620.
LysW-L-glutamyl 5-phosphate => LysW-L-glutamate 5-semialdehyde. LysW-L-glutamyl 5-phosphate + NADPH + H+ <=> LysW-L-glutamate 5-semialdehyde + NADP+ + Orthophosphate (R10931, EC 1.2.1.106). Catalysed by [amino group carrier protein]-6-phospho-L-2-aminoadipate/5-phospho-L-glutamate reductase: argC.
LysW-L-glutamate 5-semialdehyde => LysW-L-ornithine. LysW-L-glutamate 5-semialdehyde + L-Glutamate <=> LysW-L-ornithine + 2-Oxoglutarate (R10932, EC 2.6.1.-). Catalysed by [amino-group carrier protein]-gamma-(L-lysyl/L-ornithyl)-L-glutamate aminotransferase: J8C02_02620.
D-Fructose 6-phosphate <=> D-Fructose 1,6-bisphosphate. ATP + D-Fructose 6-phosphate <=> ADP + D-Fructose 1,6-bisphosphate (R00756, EC 2.7.1.11). Catalysed by 6-phosphofructokinase 1: J8C02_13280; ATP-dependent phosphofructokinase / diphosphate-dependent phosphofructokinase: J8C02_09295.
D-Fructose 1,6-bisphosphate <=> D-Glyceraldehyde 3-phosphate. D-Fructose 1,6-bisphosphate <=> Glycerone phosphate + D-Glyceraldehyde 3-phosphate (R01068, EC 4.1.2.13). Catalysed by fructose-bisphosphate aldolase, class I: J8C02_08530.
3-(4-Hydroxyphenyl)pyruvate => L-Tyrosine. L-Tyrosine + 2-Oxoglutarate <=> 3-(4-Hydroxyphenyl)pyruvate + L-Glutamate (R00734, EC 2.6.1.1, 2.6.1.9). Catalysed by aspartate aminotransferase: J8C02_10505, J8C02_10630; histidinol-phosphate aminotransferase: hisC.
L-Arogenate => L-Phenylalanine. L-Arogenate <=> L-Phenylalanine + H2O + CO2 (R00691, EC 4.2.1.51). Catalysed by prephenate dehydratase: J8C02_10550.
D-Ribose 5-phosphate => 5-Phospho-alpha-D-ribose 1-diphosphate. ATP + D-Ribose 5-phosphate <=> AMP + 5-Phospho-alpha-D-ribose 1-diphosphate (R01049, EC 2.7.6.1). Catalysed by ribose-phosphate pyrophosphokinase: J8C02_08100.
L-Aspartate <=> Oxaloacetate. L-Aspartate + 2-Oxoglutarate <=> Oxaloacetate + L-Glutamate (R00355, EC 2.6.1.1). Catalysed by aspartate aminotransferase: J8C02_10505, J8C02_10630.
L-Aspartate => L-Asparagine. ATP + L-Aspartate + L-Glutamine + H2O <=> AMP + Diphosphate + L-Asparagine + L-Glutamate (R00578, EC 6.3.5.4). Catalysed by asparagine synthase (glutamine-hydrolysing): J8C02_04955.
L-Glutamate => L-Glutamine. ATP + L-Glutamate + Ammonia <=> ADP + Orthophosphate + L-Glutamine (R00253, EC 6.3.1.2). Catalysed by glutamine synthetase: glnA (J8C02_09815).
L-Threonine <=> Glycine. L-Threonine <=> Glycine + Acetaldehyde (R00751, EC 4.1.2.48). Catalysed by threonine aldolase: J8C02_09685.
Glycine <=> L-Serine. 5,10-Methylenetetrahydrofolate + Glycine + H2O <=> Tetrahydrofolate + L-Serine (R00945, EC 2.1.2.1). Catalysed by glycine hydroxymethyltransferase: J8C02_05785.
L-Serine => Pyruvate. L-Serine <=> Pyruvate + Ammonia (R00220, EC 4.3.1.19). Catalysed by threonine dehydratase: J8C02_11635.
2-Oxoglutarate <=> L-Glutamate. L-Alanine + 2-Oxoglutarate <=> Pyruvate + L-Glutamate (R00258, EC 2.6.1.2). Catalysed by alanine-synthesizing transaminase: J8C02_04850.
(S)-1-Pyrroline-5-carboxylate => L-Proline. L-Proline + NAD+ <=> (S)-1-Pyrroline-5-carboxylate + NADH + H+ (R01248, EC 1.5.1.2). Catalysed by pyrroline-5-carboxylate reductase: proC.
O-Phospho-L-serine => L-Cysteine. O-Phospho-L-serine + Hydrogen sulfide <=> L-Cysteine + Orthophosphate (R07274, EC 2.5.1.47). Catalysed by cysteine synthase: J8C02_03800.
L-Phenylalanine => L-Tyrosine. Tetrahydrobiopterin + L-Phenylalanine + Oxygen <=> Dihydrobiopterin + L-Tyrosine + H2O (R01795, EC 1.14.16.1). Catalysed by phenylalanine-4-hydroxylase: J8C02_03715.
O-Acetyl-L-serine => S-Sulfo-L-cysteine. O-Acetyl-L-serine + Thiosulfate <=> S-Sulfo-L-cysteine + Acetate (R03132, EC 2.5.1.144). Catalysed by S-sulfo-L-cysteine synthase (O-acetyl-L-serine-dependent): J8C02_11565.
L-Histidinol => L-Histidine. L-Histidinol + 2 NAD+ + H2O <=> L-Histidine + 2 NADH + 2 H+ (R01158, EC 1.1.1.23). Catalysed by histidinol dehydrogenase: hisD.
L-Leucine <=> 4-Methyl-2-oxopentanoate. L-Leucine + 2-Oxoglutarate <=> 4-Methyl-2-oxopentanoate + L-Glutamate (R01090, EC 2.6.1.42). Catalysed by branched-chain amino acid aminotransferase: J8C02_03260, J8C02_09790.

Modules complete in this genome:
Cysteine biosynthesis, serine => cysteine (M00021)
Shikimate pathway, phosphoenolpyruvate + erythrose-4P => chorismate (M00022)
Tryptophan biosynthesis, chorismate => tryptophan (M00023)
Citrate cycle, first carbon oxidation, oxaloacetate => 2-oxoglutarate (M00010)
Glycolysis, core module involving three-carbon compounds (M00002)
PRPP biosynthesis, ribose-5P => PRPP (M00005)
Pentose phosphate pathway, non-oxidative phase, fructose-6P => ribose-5P (M00007)
Proline biosynthesis, glutamate => proline (M00015)
Threonine biosynthesis, aspartate => homoserine => threonine (M00018)
